Pentose and glucuronate interconversions in Alteromonas macleodii
Subsystem of MIT1002_2OrMore_SEED_model (C-CoMP-STC/GEM-mit1002), a genome-scale metabolic model of Alteromonas macleodii. It holds 11 reactions and 9 genes.
The model file names no subsystems; reactions are grouped by the subsystem or pathway that their identifiers have in BiGG, VMH, KEGG or MetaCyc, so a group may be only a fragment of its pathway.

1. UTP:alpha-D-glucose-1-phosphate uridylyltransferase, EC 2.7.7.9
   UTP + Glucose-1-phosphate => PPi + UDP-glucose  (cytosol_0)
   Genes: MIT1002_00981

2. UDP glucose NAD plus 6 oxidoreductase, EC 1.1.1.22
   H2O + 2 NAD + UDP-glucose <=> 2 NADH + 3 H+ + UDPglucuronate  (cytosol_0)
   Genes: MIT1002_03556

3. D Galacturonate aldose ketose isomerase, EC 5.3.1.12
   D-Galacturonate <=> D-Tagaturonate  (cytosol_0)
   Genes: MIT1002_02431

4. D-Galacturonate aldose-ketose-isomerase, EC 5.3.1.12
   galacturonate <=> D-Tagaturonate  (cytosol_0)
   Genes: MIT1002_02431

5. 4 4 deoxy alpha D galact 4 enuronosyl D galacturonate lyase, EC 4.2.2.6
   4-(4-Deoxy-alpha-D-gluc-4-enuronosyl)-D-galacturonate <=> 2 5-Dehydro-4-deoxy-D-glucuronate  (cytosol_0)
   Genes: MIT1002_03305

6. 5-Dehydro-4-deoxy-D-glucuronate ketol-isomerase, EC 5.3.1.17
   5-Dehydro-4-deoxy-D-glucuronate <=> 2,5-Diketo-3-deoxy-D-gluconate  (cytosol_0)
   Genes: MIT1002_02425

7. 2-Dehydro-3-deoxy-D-gluconate:NAD+ 5-oxidoreductase, EC 1.1.1.125, 1.1.1.127
   NAD + 2-keto-3-deoxygluconate <=> NADH + H+ + 2,5-Diketo-3-deoxy-D-gluconate  (cytosol_0)
   Genes: MIT1002_03304 or MIT1002_02424

8. D altronate hydro lyase 2 dehydro 3 deoxy D gluconate forming, EC 4.2.1.7
   D-Altronate => H2O + 2-keto-3-deoxygluconate  (cytosol_0)
   Genes: MIT1002_02430

9. D-Mannonate:NAD+ 5-oxidoreductase, EC 1.1.1.57
   NAD + D-Mannonate <=> NADH + H+ + D-Fructuronate  (cytosol_0)
   Genes: MIT1002_02432

10. D glucuronate aldose ketose isomerase, EC 5.3.1.12
   Glucuronate <=> D-Fructuronate  (cytosol_0)
   Genes: MIT1002_02431

11. D-glucuronate aldose-ketose-isomerase, EC 5.3.1.12
   beta-D-Glucuronic acid <=> D-Fructuronate  (cytosol_0)
   Genes: MIT1002_02431

Genes: MIT1002_03556, MIT1002_02425, MIT1002_00981, MIT1002_03304, MIT1002_02424, MIT1002_02431, MIT1002_03305, MIT1002_02430, MIT1002_02432